One subsystem of 562.0 (lanl/friendlyNets), a genome-scale metabolic model of Escherichia coli: 3 reactions and 3 genes.
The model file names no subsystems; reactions are grouped by the subsystem or pathway that their identifiers have in BiGG, VMH, KEGG or MetaCyc, so a group may be only a fragment of its pathway.

- ATP + L-Alanine + UDP-MurNAc → UDP-N-acetylmuramoyl-L-alanine + ADP + Phosphate + H+ in the cytosol. UDP-N-acetylmuramate:L-alanine ligase (ADP-forming) (EC 6.3.2.8), encoded by MCZ6948089.1.
- D-Glutamate + ATP + UDP-N-acetylmuramoyl-L-alanine → ADP + Phosphate + H+ + UDP-N-acetylmuramoyl-L-alanyl-D-glutamate in the cytosol. UDP-N-acetylmuramoyl-L-alanine:D-glutamate ligase(ADP-forming) (EC 6.3.2.9), encoded by MCZ6948086.1.
- L-Glutamate ⇌ D-Glutamate in the cytosol. glutamate racemase (EC 5.1.1.3), encoded by MCZ6947623.1.

Subsystem: D-Glutamine and D-glutamate metabolism